# Metabolic pathways - Tessaracoccus aquimaris (part 5 of 6)
KEGG pathway tes01100
Organism: Tessaracoccus aquimaris (Prokaryotes > Bacteria > Actinomycetota > Tessaracoccus)
Genes are placed on KEGG's reference pathway by orthology. The organism may not use every step.

[Further reactions]
GDP <=> GTP. GTP + Pyruvate <=> GDP + Phosphoenolpyruvate (R00430, EC 2.7.1.40). Catalysed by pyruvate kinase: BW730_07765.
Xanthosine 5'-phosphate <=> Xanthosine. Xanthosine 5'-phosphate + H2O <=> Xanthosine + Orthophosphate (R02719, EC 3.1.3.5). Catalysed by 5'-nucleotidase: BW730_15865; 5'-nucleotidase: BW730_00595.
Xanthosine <=> Xanthine. Xanthosine + Orthophosphate <=> Xanthine + alpha-D-Ribose 1-phosphate (R02297, EC 2.4.2.1). Catalysed by purine-nucleoside phosphorylase: BW730_09565; purine-nucleoside phosphorylase: deoD.
dGTP <=> dGMP. dGTP + H2O <=> dGMP + Diphosphate (R01855, EC 3.6.1.-). Catalysed by XTP/dITP diphosphohydrolase: BW730_09265.
dGTP <=> Deoxyguanosine. dGTP + H2O <=> Deoxyguanosine + Triphosphate (R01856, EC 3.1.5.1). Catalysed by dGTPase: BW730_04610.
Deoxyguanosine <=> dGMP. dGMP + H2O <=> Deoxyguanosine + Orthophosphate (R01968, EC 3.1.3.5). Catalysed by 5'-nucleotidase: BW730_15865; 5'-nucleotidase: BW730_00595.
Deoxyguanosine <=> Guanine. Deoxyguanosine + Orthophosphate <=> Guanine + 2-Deoxy-D-ribose 1-phosphate (R01969, EC 2.4.2.1). Catalysed by purine-nucleoside phosphorylase: BW730_09565; purine-nucleoside phosphorylase: deoD.
Dihydrofolate <=> Folate. Dihydrofolate + NAD+ <=> Folate + NADH + H+ (R02235, EC 1.5.1.3). Catalysed by dihydrofolate reductase: BW730_01485.
Folate <=> Tetrahydrofolate. Tetrahydrofolate + 2 NAD+ <=> Folate + 2 NADH + 2 H+ (R00937, EC 1.5.1.3). Catalysed by dihydrofolate reductase: BW730_01485.
Tetrahydrofolate <=> 10-Formyltetrahydrofolate. 10-Formyltetrahydrofolate + H2O <=> Formate + Tetrahydrofolate (R00944, EC 3.5.1.10). Catalysed by formyltetrahydrofolate deformylase: purU (BW730_09730).
Folinic acid <=> 5,10-Methenyltetrahydrofolate. ATP + Folinic acid + H+ <=> ADP + Orthophosphate + 5,10-Methenyltetrahydrofolate (R02301, EC 6.3.3.2). Catalysed by 5-formyltetrahydrofolate cyclo-ligase: BW730_11490.
Tetrahydrofolate <=> 10-Formyltetrahydrofolate. L-Methionyl-tRNA + 10-Formyltetrahydrofolate <=> Tetrahydrofolate + N-Formylmethionyl-tRNA (R03940, EC 2.1.2.9). Catalysed by methionyl-tRNA formyltransferase: BW730_05970.
Tetrahydrofolate <=> 5,10-Methenyltetrahydrofolate. 5'-Phosphoribosylglycinamide + 5,10-Methenyltetrahydrofolate + H2O <=> 5'-Phosphoribosyl-N-formylglycinamide + Tetrahydrofolate (R04326, EC 2.1.2.2). Catalysed by phosphoribosylglycinamide formyltransferase 1: BW730_09810.
Folate <=> Tetrahydrofolate. Tetrahydrofolate + 2 NADP+ <=> Folate + 2 NADPH + 2 H+ (R00940, EC 1.5.1.3). Catalysed by dihydrofolate reductase: BW730_01485.
Dihydrofolate <=> Folate. Dihydrofolate + NADP+ <=> Folate + NADPH + H+ (R02236, EC 1.5.1.3). Catalysed by dihydrofolate reductase: BW730_01485.
L-Methionine <=> Methanethiol. O-Acetyl-L-homoserine + Methanethiol <=> L-Methionine + Acetate (R00651, EC 2.5.1.49). Catalysed by O-acetylhomoserine (thiol)-lyase: BW730_05495.
Thiosulfate <=> Sulfite. Thiosulfate + Cyanide ion <=> Sulfite + Thiocyanate (R01931, EC 2.8.1.1). Catalysed by thiosulfate/3-mercaptopyruvate sulfurtransferase: BW730_07305.
Adenylyl sulfate <=> P1,P4-Bis(5'-adenosyl)tetraphosphate. Adenylyl sulfate + ATP <=> Sulfate + P1,P4-Bis(5'-adenosyl)tetraphosphate (R01618, EC 2.7.7.53). Catalysed by ATP adenylyltransferase: BW730_05290.
Adenosine <=> Adenine. Adenosine + Orthophosphate <=> Adenine + alpha-D-Ribose 1-phosphate (R01561, EC 2.4.2.1). Catalysed by purine-nucleoside phosphorylase: BW730_09565; purine-nucleoside phosphorylase: deoD.
AMP <=> Adenine. AMP + Diphosphate <=> Adenine + 5-Phospho-alpha-D-ribose 1-diphosphate (R00190, EC 2.4.2.7). Catalysed by adenine phosphoribosyltransferase: BW730_06195.
P1,P4-Bis(5'-adenosyl)tetraphosphate <=> ADP. ADP + ATP <=> Orthophosphate + P1,P4-Bis(5'-adenosyl)tetraphosphate (R00126, EC 2.7.7.53). Catalysed by ATP adenylyltransferase: BW730_05290.
dATP <=> dADP. dATP + Pyruvate <=> dADP + Phosphoenolpyruvate (R01138, EC 2.7.1.40). Catalysed by pyruvate kinase: BW730_07765.
dADP <=> dAMP. ATP + dAMP <=> ADP + dADP (R01547, EC 2.7.4.3). Catalysed by adenylate kinase: BW730_08835.
dAMP <=> Deoxyadenosine. dAMP + H2O <=> Deoxyadenosine + Orthophosphate (R02088, EC 3.1.3.5). Catalysed by 5'-nucleotidase: BW730_15865; 5'-nucleotidase: BW730_00595.
Deoxyadenosine <=> Deoxyinosine. Deoxyadenosine + H2O <=> Deoxyinosine + Ammonia (R02556, EC 3.5.4.4). Catalysed by adenosine deaminase: BW730_09690.
Deoxyadenosine <=> Adenine. Deoxyadenosine + Orthophosphate <=> Adenine + 2-Deoxy-D-ribose 1-phosphate (R02557, EC 2.4.2.1). Catalysed by purine-nucleoside phosphorylase: BW730_09565; purine-nucleoside phosphorylase: deoD.
Methanesulfonic acid <=> Sulfite. Methanesulfonic acid + Reduced FMN + Oxygen <=> FMN + Sulfite + H2O + Formaldehyde (R10206, EC 1.14.14.34, 1.14.14.5). Catalysed by FMN reductase: BW730_12740.
Cob(I)yrinate a,c diamide <=> Adenosyl cobyrinate a,c diamide. Cob(I)yrinate a,c diamide + ATP <=> Adenosyl cobyrinate a,c diamide + Triphosphate (R05220, EC 2.5.1.17). Catalysed by cob(I)alamin adenosyltransferase: BW730_06580; cob(I)alamin adenosyltransferase: BW730_07170.
1-(5'-Phosphoribosyl)-5-amino-4-imidazolecarboxamide <=> 5-Amino-4-imidazolecarboxyamide. 1-(5'-Phosphoribosyl)-5-amino-4-imidazolecarboxamide + Diphosphate <=> 5-Amino-4-imidazolecarboxyamide + 5-Phospho-alpha-D-ribose 1-diphosphate (R04378, EC 2.4.2.7). Catalysed by adenine phosphoribosyltransferase: BW730_06195.
Hypoxanthine <=> Deoxyinosine. Deoxyinosine + Orthophosphate <=> Hypoxanthine + 2-Deoxy-D-ribose 1-phosphate (R02748, EC 2.4.2.1). Catalysed by purine-nucleoside phosphorylase: BW730_09565; purine-nucleoside phosphorylase: deoD.
IMP <=> GMP. IMP + Ammonia + NADP+ <=> GMP + NADPH + H+ (R01134, EC 1.7.1.7). Catalysed by GMP reductase: BW730_08200.
Dimethylallyl diphosphate <=> tRNA containing 6-isopentenyladenosine. Dimethylallyl diphosphate + tRNA adenine <=> Diphosphate + tRNA containing 6-isopentenyladenosine (R01122, EC 2.5.1.75). Catalysed by tRNA dimethylallyltransferase: BW730_03485.
3-Methyl-2-oxobutanoic acid <=> [Dihydrolipoyllysine-residue (2-methylpropanoyl)transferase] S-(2-methylpropanoyl)dihydrolipoyllysine. 3-Methyl-2-oxobutanoic acid + Enzyme N6-(lipoyl)lysine <=> [Dihydrolipoyllysine-residue (2-methylpropanoyl)transferase] S-(2-methylpropanoyl)dihydrolipoyllysine + CO2 (R01701, EC 1.2.4.4). Catalysed by 2-oxoisovalerate dehydrogenase E1 component subunit alpha: BW730_15870; 2-oxoisovalerate dehydrogenase E1 component subunit beta: BW730_15875; 2-oxoisovalerate dehydrogenase E1 component: BW730_12035.
2-Oxobutanoate <=> Propanoyl-CoA. 2-Oxobutanoate + CoA <=> Propanoyl-CoA + Formate (R06987, EC 2.3.1.54). Catalysed by formate C-acetyltransferase: BW730_09000.
2-Oxobutanoate <=> 2-(alpha-Hydroxypropyl)thiamine diphosphate. 2-Oxobutanoate + Thiamin diphosphate <=> 2-(alpha-Hydroxypropyl)thiamine diphosphate + CO2 (R10996, EC 1.2.4.4). Catalysed by 2-oxoisovalerate dehydrogenase E1 component subunit alpha: BW730_15870; 2-oxoisovalerate dehydrogenase E1 component subunit beta: BW730_15875; 2-oxoisovalerate dehydrogenase E1 component: BW730_12035.
2-(alpha-Hydroxypropyl)thiamine diphosphate <=> Enzyme N6-(S-propyldihydrolipoyl)lysine. 2-(alpha-Hydroxypropyl)thiamine diphosphate + Enzyme N6-(lipoyl)lysine <=> Enzyme N6-(S-propyldihydrolipoyl)lysine + Thiamin diphosphate (R10997, EC 1.2.4.4). Catalysed by 2-oxoisovalerate dehydrogenase E1 component subunit alpha: BW730_15870; 2-oxoisovalerate dehydrogenase E1 component subunit beta: BW730_15875; 2-oxoisovalerate dehydrogenase E1 component: BW730_12035.
(S)-3-Methyl-2-oxopentanoic acid <=> [Dihydrolipoyllysine-residue (2-methylpropanoyl)transferase] S-(2-methylbutanoyl)dihydrolipoyllysine. (S)-3-Methyl-2-oxopentanoic acid + Enzyme N6-(lipoyl)lysine <=> [Dihydrolipoyllysine-residue (2-methylpropanoyl)transferase] S-(2-methylbutanoyl)dihydrolipoyllysine + CO2 (R04225, EC 1.2.4.4). Catalysed by 2-oxoisovalerate dehydrogenase E1 component subunit alpha: BW730_15870; 2-oxoisovalerate dehydrogenase E1 component subunit beta: BW730_15875; 2-oxoisovalerate dehydrogenase E1 component: BW730_12035.
(S)-2-Methylbutanoyl-CoA <=> [Dihydrolipoyllysine-residue (2-methylpropanoyl)transferase] S-(2-methylbutanoyl)dihydrolipoyllysine. (S)-2-Methylbutanoyl-CoA + Enzyme N6-(dihydrolipoyl)lysine <=> CoA + [Dihydrolipoyllysine-residue (2-methylpropanoyl)transferase] S-(2-methylbutanoyl)dihydrolipoyllysine (R03174, EC 2.3.1.168). Catalysed by 2-oxoisovalerate dehydrogenase E2 component (dihydrolipoyl transacylase): BW730_15880.
alpha-D-Glucose <=> D-Fructose (R00878, EC 5.3.1.5). Catalysed by xylose isomerase: BW730_13960.
D-Fructose <=> D-Fructose 6-phosphate. ATP + D-Fructose <=> ADP + D-Fructose 6-phosphate (R00760, EC 2.7.1.4). Catalysed by fructokinase: BW730_04215.
D-Fructose 1-phosphate <=> Glycerone phosphate. D-Fructose 1-phosphate <=> Glycerone phosphate + D-Glyceraldehyde (R02568, EC 4.1.2.13). Catalysed by fructose-bisphosphate aldolase, class II: BW730_16930.
D-Fructose 1-phosphate <=> D-Fructose 1,6-bisphosphate. ATP + D-Fructose 1-phosphate <=> ADP + D-Fructose 1,6-bisphosphate (R13203, EC 2.7.1.56). Catalysed by 1-phosphofructokinase: BW730_15135.
alpha-D-Glucose <=> beta-D-Glucose (R01602, EC 5.1.3.3). Catalysed by aldose 1-epimerase: BW730_03470.
beta-D-Glucose <=> beta-D-Glucose 6-phosphate. ATP + beta-D-Glucose <=> ADP + beta-D-Glucose 6-phosphate (R01600, EC 2.7.1.2). Catalysed by glucokinase: BW730_10565, BW730_17070.
beta-D-Glucose <=> beta-D-Glucose 6-phosphate. Polyphosphate + beta-D-Glucose <=> Polyphosphate + beta-D-Glucose 6-phosphate (R02187, EC 2.7.1.63). Catalysed by polyphosphate glucokinase: BW730_17170.
alpha-D-Glucose <=> Dextrin. Dextrin + H2O <=> D-Glucose + Dextrin (R01791, EC 3.2.1.10). Catalysed by oligo-1,6-glucosidase: BW730_03505.
alpha-D-Glucose 6-phosphate <=> alpha-D-Glucose. Protein N(pi)-phospho-L-histidine + D-Glucose <=> Protein histidine + alpha-D-Glucose 6-phosphate (R02738, EC 2.7.1.199). Catalysed by sugar PTS system EIIA component: BW730_05400, BW730_06140.
CTP <=> CMP. CTP + H2O <=> CMP + Diphosphate (R00515, EC 3.6.1.-). Catalysed by nucleoside triphosphate pyrophosphatase: BW730_09475.
CMP <=> Cytidine. CMP + H2O <=> Cytidine + Orthophosphate (R00511, EC 3.1.3.5). Catalysed by 5'-nucleotidase: BW730_15865; 5'-nucleotidase: BW730_00595.
Cytidine <=> Uridine. Cytidine + H2O <=> Uridine + Ammonia (R01878, EC 3.5.4.5). Catalysed by cytidine deaminase: BW730_09695.
CMP <=> Cytidine. ATP + Cytidine <=> ADP + CMP (R00513, EC 2.7.1.48). Catalysed by uridine kinase: BW730_09590.
CMP <=> Cytidine. UTP + Cytidine <=> UDP + CMP (R00516). Catalysed by uridine kinase: BW730_09590.
CMP <=> Cytidine. GTP + Cytidine <=> GDP + CMP (R00517, EC 2.7.1.48). Catalysed by uridine kinase: BW730_09590.
CMP <=> Cytidine. dATP + Cytidine <=> dADP + CMP (R01548). Catalysed by uridine kinase: BW730_09590.
CMP <=> Cytidine. dGTP + Cytidine <=> dGDP + CMP (R02091). Catalysed by uridine kinase: BW730_09590.
CMP <=> Cytidine. dCTP + Cytidine <=> dCDP + CMP (R02371). Catalysed by uridine kinase: BW730_09590.
CMP <=> Cytidine. dUTP + Cytidine <=> dUDP + CMP (R02372). Catalysed by uridine kinase: BW730_09590.
CDP <=> CMP. ATP + CMP <=> ADP + CDP (R00512, EC 2.7.4.25). Catalysed by CMP/dCMP kinase: BW730_05885.
dCTP <=> dUTP. dCTP + H2O <=> dUTP + Ammonia (R02325, EC 3.5.4.13). Catalysed by dCTP deaminase: BW730_16585.
L-Serine <=> D-Serine (R00589, EC 5.1.1.10). Catalysed by amino-acid racemase: BW730_01145.
L-Serine <=> Dehydroalanine. L-Serine <=> Dehydroalanine + H2O (R00590, EC 4.3.1.17). Catalysed by L-serine dehydratase: BW730_15495.
Chitobiose <=> N-Acetyl-D-glucosamine. Chitobiose + H2O <=> 2 N-Acetyl-D-glucosamine (R00022, EC 3.2.1.52). Catalysed by beta-N-acetylhexosaminidase: BW730_02285; hexosaminidase: BW730_16770.
Heme <=> Heme O. Heme + H2O + trans,trans-Farnesyl diphosphate <=> Heme O + Diphosphate (R07411, EC 2.5.1.141). Catalysed by heme o synthase: BW730_07490.
Heme O <=> Heme A. Heme O + H2O + 2 Acceptor <=> Heme A + 2 Reduced acceptor (R07412, EC 1.17.99.9). Catalysed by heme a synthase: BW730_07425, BW730_13030.
Hydroxyproline <=> L-1-Pyrroline-3-hydroxy-5-carboxylate. Hydroxyproline + NAD+ <=> L-1-Pyrroline-3-hydroxy-5-carboxylate + NADH + H+ (R03291, EC 1.5.1.2). Catalysed by pyrroline-5-carboxylate reductase: BW730_00055.
Hydroxyproline <=> L-1-Pyrroline-3-hydroxy-5-carboxylate. Hydroxyproline + NADP+ <=> L-1-Pyrroline-3-hydroxy-5-carboxylate + NADPH + H+ (R03293, EC 1.5.1.2). Catalysed by pyrroline-5-carboxylate reductase: BW730_00055.
alpha-D-Ribose 1-phosphate <=> D-Ribose 5-phosphate (R01057, EC 5.4.2.2). Catalysed by phosphoglucomutase: BW730_06530.
UMP <=> UTP. UTP + H2O <=> UMP + Diphosphate (R00662, EC 3.6.1.-). Catalysed by nucleoside triphosphate pyrophosphatase: BW730_09475.
UMP <=> Uridine. UMP + H2O <=> Uridine + Orthophosphate (R00963, EC 3.1.3.5). Catalysed by 5'-nucleotidase: BW730_15865; 5'-nucleotidase: BW730_00595.
UMP <=> Uracil. UMP + Diphosphate <=> Uracil + 5-Phospho-alpha-D-ribose 1-diphosphate (R00966, EC 2.4.2.9). Catalysed by pyrimidine operon attenuation protein / uracil phosphoribosyltransferase: BW730_02195.
UMP <=> Uridine. UTP + Uridine <=> UDP + UMP (R00967). Catalysed by uridine kinase: BW730_09590.
UMP <=> Uridine. GTP + Uridine <=> GDP + UMP (R00968, EC 2.7.1.48). Catalysed by uridine kinase: BW730_09590.
UMP <=> Uridine. ITP + Uridine <=> IDP + UMP (R00970). Catalysed by uridine kinase: BW730_09590.
UMP <=> Uridine. dGTP + Uridine <=> dGDP + UMP (R01880). Catalysed by uridine kinase: BW730_09590.
UMP <=> Uridine. dTTP + Uridine <=> dTDP + UMP (R02097). Catalysed by uridine kinase: BW730_09590.
UMP <=> Uridine. dCTP + Uridine <=> dCDP + UMP (R02327). Catalysed by uridine kinase: BW730_09590.
UMP <=> Uridine. dUTP + Uridine <=> dUDP + UMP (R02332). Catalysed by uridine kinase: BW730_09590.
Thiamin diphosphate <=> Thiamin monophosphate. Thiamin diphosphate + H2O <=> Thiamin monophosphate + Orthophosphate (R00615, EC 3.6.1.-). Catalysed by ribosome biogenesis GTPase / thiamine phosphate phosphatase: BW730_06770.
Thiamin diphosphate <=> Thiamin triphosphate. Thiamin diphosphate + ADP <=> Thiamin triphosphate + AMP (R11319, EC 2.7.4.3). Catalysed by adenylate kinase: BW730_08835.
myo-Inositol <=> 2,4,6/3,5-Pentahydroxycyclohexanone. myo-Inositol + NAD+ <=> 2,4,6/3,5-Pentahydroxycyclohexanone + NADH + H+ (R01183, EC 1.1.1.18). Catalysed by myo-inositol 2-dehydrogenase / D-chiro-inositol 1-dehydrogenase: BW730_13975, BW730_14015, BW730_14080.
2,4,6/3,5-Pentahydroxycyclohexanone <=> 3D-3,5/4-Trihydroxycyclohexane-1,2-dione. 2,4,6/3,5-Pentahydroxycyclohexanone <=> 3D-3,5/4-Trihydroxycyclohexane-1,2-dione + H2O (R02782, EC 4.2.1.44). Catalysed by inosose dehydratase: BW730_14045, BW730_16225.
3D-3,5/4-Trihydroxycyclohexane-1,2-dione <=> 5-Deoxy-D-glucuronate. 3D-3,5/4-Trihydroxycyclohexane-1,2-dione + H2O <=> 5-Deoxy-D-glucuronate (R08603, EC 3.7.1.22). Catalysed by 3D-(3,5/4)-trihydroxycyclohexane-1,2-dione acylhydrolase (decyclizing): BW730_14050.
5-Deoxy-D-glucuronate <=> 2-Deoxy-5-keto-D-gluconic acid (R08503, EC 5.3.1.30). Catalysed by 5-deoxy-glucuronate isomerase: BW730_14055.
1-Phosphatidyl-D-myo-inositol <=> Phosphatidyl-myo-inositol monomannoside. GDP-D-mannose + 1-Phosphatidyl-D-myo-inositol <=> GDP + Phosphatidyl-myo-inositol monomannoside (R12038, EC 2.4.1.345). Catalysed by phosphatidyl-myo-inositol alpha-mannosyltransferase: BW730_05300.
2-Polyprenyl-6-methoxy-1,4-benzoquinone <=> 2-Polyprenyl-3-methyl-6-methoxy-1,4-benzoquinone. 2-Polyprenyl-6-methoxy-1,4-benzoquinone + S-Adenosyl-L-methionine <=> 2-Polyprenyl-3-methyl-6-methoxy-1,4-benzoquinone + S-Adenosyl-L-homocysteine (R08774). Catalysed by demethylmenaquinone methyltransferase / 2-methoxy-6-polyprenyl-1,4-benzoquinol methylase: BW730_01235.
Links Ubiquinol and Ubiquinone. 2 Ubiquinol + Oxygen + 4 H+ <=> 2 Ubiquinone + 2 H2O + 4 H+ (R11325, EC 7.1.1.7). Catalysed by cytochrome bd ubiquinol oxidase subunit I: BW730_12355; cytochrome bd ubiquinol oxidase subunit II: BW730_12360.
meso-2,6-Diaminoheptanedioate <=> UDP-N-acetylmuramoyl-L-alanyl-gamma-D-glutamyl-meso-2,6-diaminopimelate. ATP + UDP-N-acetylmuramoyl-L-alanyl-D-glutamate + meso-2,6-Diaminoheptanedioate <=> ADP + Orthophosphate + UDP-N-acetylmuramoyl-L-alanyl-gamma-D-glutamyl-meso-2,6-diaminopimelate (R02788, EC 6.3.2.13). Catalysed by UDP-N-acetylmuramoyl-L-alanyl-D-glutamate--2,6-diaminopimelate ligase: BW730_07840.
UDP-N-acetylmuramoyl-L-alanyl-gamma-D-glutamyl-meso-2,6-diaminopimelate <=> UDP-N-acetylmuramoyl-L-alanyl-D-glutamyl-6-carboxy-L-lysyl-D-alanyl-D-alanine. ATP + UDP-N-acetylmuramoyl-L-alanyl-gamma-D-glutamyl-meso-2,6-diaminopimelate + D-Alanyl-D-alanine <=> ADP + Orthophosphate + UDP-N-acetylmuramoyl-L-alanyl-D-glutamyl-6-carboxy-L-lysyl-D-alanyl-D-alanine (R04617, EC 6.3.2.10). Catalysed by UDP-N-acetylmuramoyl-tripeptide--D-alanyl-D-alanine ligase: BW730_07835.
UDP-N-acetylmuramoyl-L-alanyl-D-glutamyl-6-carboxy-L-lysyl-D-alanyl-D-alanine <=> Undecaprenyl-diphospho-N-acetylmuramoyl-L-alanyl-D-glutamyl-meso-2,6-diaminopimeloyl-D-alanyl-D-alanine. UDP-N-acetylmuramoyl-L-alanyl-D-glutamyl-6-carboxy-L-lysyl-D-alanyl-D-alanine + di-trans,poly-cis-Undecaprenyl phosphate <=> UMP + Undecaprenyl-diphospho-N-acetylmuramoyl-L-alanyl-D-glutamyl-meso-2,6-diaminopimeloyl-D-alanyl-D-alanine (R05630, EC 2.7.8.13). Catalysed by phospho-N-acetylmuramoyl-pentapeptide-transferase: BW730_07830, BW730_17265.
Sucrose <=> D-Glucose + D-Fructose. Sucrose + H2O <=> D-Fructose + D-Glucose (R00801, EC 3.2.1.10, 3.2.1.20). Catalysed by oligo-1,6-glucosidase: BW730_03505; alpha-glucosidase: BW730_00675, BW730_08920.
UDP-glucose <=> alpha,alpha'-Trehalose 6-phosphate. UDP-glucose + alpha-D-Glucose 6-phosphate <=> UDP + alpha,alpha'-Trehalose 6-phosphate (R02737, EC 2.4.1.15). Catalysed by trehalose 6-phosphate synthase: BW730_04640.
alpha,alpha'-Trehalose 6-phosphate <=> alpha,alpha-Trehalose. alpha,alpha'-Trehalose 6-phosphate + H2O <=> alpha,alpha-Trehalose + Orthophosphate (R02778, EC 3.1.3.12). Catalysed by trehalose 6-phosphate phosphatase: BW730_04645.
Cellobiose <=> D-Glucose. Cellobiose + H2O <=> 2 D-Glucose (R00306, EC 3.2.1.21). Catalysed by beta-glucosidase: BW730_08810, BW730_11440, BW730_12840, BW730_12845; beta-glucosidase: BW730_01520, BW730_08435, BW730_11445.
Cellodextrin <=> Cellobiose. Cellodextrin + (n-2) H2O <=> (n-2) D-Glucose + Cellobiose (R02887, EC 3.2.1.21). Catalysed by beta-glucosidase: BW730_08810, BW730_11440, BW730_12840, BW730_12845; beta-glucosidase: BW730_01520, BW730_08435, BW730_11445.
beta-D-Glucoside <=> D-Glucose. beta-D-Glucoside + H2O <=> D-Glucose + ROH (R03527, EC 3.2.1.21). Catalysed by beta-glucosidase: BW730_08810, BW730_11440, BW730_12840, BW730_12845; beta-glucosidase: BW730_01520, BW730_08435, BW730_11445.
D-Glucuronolactone <=> D-Glucarate. D-Glucuronolactone + NAD+ + 2 H2O <=> D-Glucarate + NADH + H+ (R02957, EC 1.2.1.3). Catalysed by aldehyde dehydrogenase (NAD+): BW730_08425.
L-Xylulose <=> L-Xylulose 1-phosphate. ATP + L-Xylulose <=> ADP + L-Xylulose 1-phosphate (R01902, EC 2.7.1.5). Catalysed by rhamnulokinase: BW730_11260, BW730_12175.
L-Arabinose <=> L-Ribulose (R01761, EC 5.3.1.4). Catalysed by L-arabinose isomerase: BW730_04425.
O-Succinyl-L-homoserine <=> 2-Oxobutanoate. O-Succinyl-L-homoserine + H2O <=> 2-Oxobutanoate + Succinate + Ammonia (R00999, EC 2.5.1.48). Catalysed by cystathionine gamma-synthase: BW730_11745.
O-Succinyl-L-homoserine <=> L-Homocysteine. O-Succinyl-L-homoserine + Hydrogen sulfide <=> L-Homocysteine + Succinate (R01288, EC 2.5.1.48). Catalysed by cystathionine gamma-synthase: BW730_11745.
Indole-3-acetaldehyde <=> Indole-3-acetate. Indole-3-acetaldehyde + NAD+ + H2O <=> Indole-3-acetate + NADH + H+ (R02678, EC 1.2.1.3). Catalysed by aldehyde dehydrogenase (NAD+): BW730_08425.
3-Hydroxyanthranilate <=> Cinnavalininate. 2 3-Hydroxyanthranilate + 4 Oxygen <=> Cinnavalininate + 2 Superoxide + 2 Hydrogen peroxide + 2 H+ (R02670, EC 1.11.1.6). Catalysed by catalase: BW730_08525.
Nicotinate D-ribonucleotide <=> Nicotinate. Nicotinate D-ribonucleotide + Diphosphate + ADP + Orthophosphate <=> Nicotinate + 5-Phospho-alpha-D-ribose 1-diphosphate + ATP + H2O + H+ (R01724, EC 6.3.4.21). Catalysed by nicotinate phosphoribosyltransferase: BW730_09290.
Nicotinate <=> Nicotinamide. Nicotinamide + H2O <=> Nicotinate + Ammonia (R01268, EC 3.5.1.19). Catalysed by nicotinamidase/pyrazinamidase: BW730_10420.
Nicotinate D-ribonucleotide <=> Deamino-NAD+. Deamino-NAD+ + H2O <=> AMP + Nicotinate D-ribonucleotide (R03004, EC 3.6.1.22). Catalysed by NAD+ diphosphatase: BW730_05035.
Nicotinate D-ribonucleotide <=> Nicotinate D-ribonucleoside. Nicotinate D-ribonucleotide + H2O <=> Nicotinate D-ribonucleoside + Orthophosphate (R03346, EC 3.1.3.5). Catalysed by 5'-nucleotidase: BW730_15865; 5'-nucleotidase: BW730_00595.
Nicotinate D-ribonucleoside <=> Nicotinate. Nicotinate D-ribonucleoside + Orthophosphate <=> Nicotinate + alpha-D-Ribose 1-phosphate + H+ (R02295, EC 2.4.2.1). Catalysed by purine-nucleoside phosphorylase: BW730_09565; purine-nucleoside phosphorylase: deoD.
NAD+ <=> NADP+. ATP + NAD+ <=> ADP + NADP+ (R00104, EC 2.7.1.23). Catalysed by NAD+ kinase: BW730_03120.
NAD+ <=> Nicotinamide. NAD+ + Histone N6-acetyl-L-lysine + H2O <=> Nicotinamide + Histone-L-lysine + O-Acetyl-ADP-ribose + H+ (R10633, EC 2.3.1.286). Catalysed by NAD-dependent protein deacetylase/lipoamidase: BW730_13885.
NAD+ <=> Nicotinamide. NAD+ + Protein N6-acetyl-L-lysine + H2O <=> Nicotinamide + Protein lysine + O-Acetyl-ADP-ribose + H+ (R10634, EC 2.3.1.286). Catalysed by NAD-dependent protein deacetylase/lipoamidase: BW730_13885.
NAD+ <=> NADP+. NADPH + NAD+ + H+ <=> NADP+ + NADH + H+ (R13176, EC 7.1.1.1). Catalysed by proton-translocating NAD(P)+ transhydrogenase subunit alpha: BW730_00445.
dGDP <=> dGTP. dGTP + Pyruvate <=> dGDP + Phosphoenolpyruvate (R01858, EC 2.7.1.40). Catalysed by pyruvate kinase: BW730_07765.
dGDP <=> dGMP. ATP + dGMP <=> ADP + dGDP (R02090, EC 2.7.4.8). Catalysed by guanylate kinase: BW730_05990.
dCDP <=> dCMP. ATP + dCMP <=> ADP + dCDP (R01665, EC 2.7.4.25). Catalysed by CMP/dCMP kinase: BW730_05885.
Links Enzyme N6-(lipoyl)lysine + 4-Methyl-2-oxopentanoate and [Dihydrolipoyllysine-residue (2-methylpropanoyl)transferase] S-(3-methylbutanoyl)dihydrolipoyllysine. 4-Methyl-2-oxopentanoate + Enzyme N6-(lipoyl)lysine <=> [Dihydrolipoyllysine-residue (2-methylpropanoyl)transferase] S-(3-methylbutanoyl)dihydrolipoyllysine + CO2 (R01702, EC 1.2.4.4). Catalysed by 2-oxoisovalerate dehydrogenase E1 component subunit alpha: BW730_15870; 2-oxoisovalerate dehydrogenase E1 component subunit beta: BW730_15875; 2-oxoisovalerate dehydrogenase E1 component: BW730_12035.
L-Alanine <=> Pyruvate. L-Alanine + NAD+ + H2O <=> Pyruvate + Ammonia + NADH + H+ (R00396, EC 1.4.1.1). Catalysed by alanine dehydrogenase: BW730_12535.
L-Alanine <=> D-Alanine (R00401, EC 5.1.1.1). Catalysed by alanine racemase: BW730_15890.
2,3-Dihydroxytoluene <=> 2-Hydroxy-6-keto-2,4-heptadienoate. 2,3-Dihydroxytoluene + Oxygen <=> 2-Hydroxy-6-keto-2,4-heptadienoate (R04089, EC 1.13.11.2). Catalysed by catechol 2,3-dioxygenase: BW730_12335.
L-Arginine <=> D-Arginine (R00567, EC 5.1.1.10). Catalysed by amino-acid racemase: BW730_01145.
Indole <=> L-Tryptophan. L-Serine + Indole <=> L-Tryptophan + H2O (R00674, EC 4.2.1.20). Catalysed by tryptophan synthase alpha chain: BW730_06370; tryptophan synthase beta chain: BW730_06415.
Pyridoxamine phosphate <=> Pyridoxamine. ATP + Pyridoxamine <=> ADP + Pyridoxamine phosphate (R02493, EC 2.7.1.35). Catalysed by pyridoxine kinase: BW730_05185, BW730_05435.
D-Gluconic acid <=> 6-Phospho-D-gluconate. ATP + D-Gluconic acid <=> ADP + 6-Phospho-D-gluconate (R01737, EC 2.7.1.12). Catalysed by gluconokinase: BW730_17020.
2-Dehydro-3-deoxy-D-gluconate <=> (4S)-4,6-Dihydroxy-2,5-dioxohexanoate. 2-Dehydro-3-deoxy-D-gluconate + NAD+ <=> (4S)-4,6-Dihydroxy-2,5-dioxohexanoate + NADH + H+ (R01542, EC 1.1.1.127). Catalysed by 2-dehydro-3-deoxy-D-gluconate 5-dehydrogenase: BW730_15035.
O-Phospho-L-serine <=> L-Cysteine. O-Phospho-L-serine + Hydrogen sulfide <=> L-Cysteine + Orthophosphate (R07274, EC 2.5.1.47). Catalysed by cysteine synthase: BW730_09920.
Thiamine <=> 5-(2-Hydroxyethyl)-4-methylthiazole + 4-Amino-5-hydroxymethyl-2-methylpyrimidine. Thiamine + H2O <=> 4-Amino-5-hydroxymethyl-2-methylpyrimidine + 5-(2-Hydroxyethyl)-4-methylthiazole + H+ (R02133, EC 3.5.99.2). Catalysed by thiaminase (transcriptional activator TenA): BW730_16750.
4-Amino-5-aminomethyl-2-methylpyrimidine <=> 4-Amino-5-hydroxymethyl-2-methylpyrimidine. 4-Amino-5-aminomethyl-2-methylpyrimidine + H2O <=> 4-Amino-5-hydroxymethyl-2-methylpyrimidine + Ammonia (R09993, EC 3.5.99.2). Catalysed by thiaminase (transcriptional activator TenA): BW730_16750.
Thymidine <=> dTMP. ATP + Thymidine <=> ADP + dTMP (R01567, EC 2.7.1.21). Catalysed by thymidine kinase: BW730_05105.
dTTP <=> dTMP. dTTP + H2O <=> dTMP + Diphosphate (R11323, EC 3.6.1.-). Catalysed by nucleoside triphosphate pyrophosphatase: BW730_09475.
Thymidine <=> dTMP. dTMP + H2O <=> Thymidine + Orthophosphate (R01569, EC 3.1.3.5). Catalysed by 5'-nucleotidase: BW730_15865; 5'-nucleotidase: BW730_00595.
Biotin <=> Biotinyl-5'-AMP. ATP + Biotin <=> Diphosphate + Biotinyl-5'-AMP (R01074, EC 6.3.4.15). Catalysed by BirA family transcriptional regulator, biotin operon repressor / biotin---[acetyl-CoA-carboxylase] ligase: BW730_09460.
Biotinyl-5'-AMP <=> Holo-[carboxylase]. Biotinyl-5'-AMP + Apo-[carboxylase] <=> AMP + Holo-[carboxylase] (R05145, EC 6.3.4.15). Catalysed by BirA family transcriptional regulator, biotin operon repressor / biotin---[acetyl-CoA-carboxylase] ligase: BW730_09460.
HCO3- <=> CO2. HCO3- + H+ <=> CO2 + H2O (R10092, EC 4.2.1.1). Catalysed by carbonic anhydrase: BW730_05075.
ADP-glucose <=> alpha-Maltose 1-phosphate. ADP-glucose + D-Glucose 1-phosphate <=> ADP + alpha-Maltose 1-phosphate (R11530, EC 2.4.1.342). Catalysed by alpha-maltose-1-phosphate synthase: BW730_10250.
alpha-Maltose 1-phosphate <=> Amylose. alpha-Maltose 1-phosphate + Amylose(n) <=> Orthophosphate + Amylose(n+2) (R09994, EC 2.4.99.16). Catalysed by starch synthase (maltosyl-transferring): BW730_06490.
Starch <=> Dextrin. Starch <=> Dextrin + Maltose (R02112, EC 3.2.1.133). Catalysed by cyclomaltodextrinase / maltogenic alpha-amylase / neopullulanase: BW730_15910.
Cyclomaltodextrin <=> Maltodextrin. Cyclomaltodextrin + H2O <=> Maltodextrin (R03122, EC 3.2.1.54). Catalysed by cyclomaltodextrinase / maltogenic alpha-amylase / neopullulanase: BW730_15910.
Maltodextrin <=> Maltose. Maltodextrin + H2O <=> Maltose (R11262, EC 3.2.1.133). Catalysed by cyclomaltodextrinase / maltogenic alpha-amylase / neopullulanase: BW730_15910.
Maltose <=> D-Glucose. Maltose + H2O <=> 2 D-Glucose (R00028, EC 3.2.1.20). Catalysed by alpha-glucosidase: BW730_00675, BW730_08920.
Maltose <=> D-Glucose. Amylose + n D-Glucose <=> n Maltose (R05196, EC 2.4.1.25). Catalysed by 4-alpha-glucanotransferase: BW730_09325.
Maltose <=> alpha-Maltose 1-phosphate. ATP + Maltose <=> ADP + alpha-Maltose 1-phosphate (R09945, EC 2.7.1.175). Catalysed by maltokinase: BW730_06495.
4a-Hydroxytetrahydrobiopterin <=> Dihydrobiopterin. 4a-Hydroxytetrahydrobiopterin <=> Dihydrobiopterin + H2O (R04734, EC 4.2.1.96). Catalysed by 4a-hydroxytetrahydrobiopterin dehydratase: BW730_15350.
Tetrahydrobiopterin <=> 7,8-Dihydrobiopterin. Tetrahydrobiopterin + NADP+ <=> 7,8-Dihydrobiopterin + NADPH + H+ (R11765, EC 1.5.1.3). Catalysed by dihydrofolate reductase: BW730_01485.
Naringenin 7-O-beta-D-glucoside <=> Naringin. Naringin + H2O <=> Naringenin 7-O-beta-D-glucoside + beta-L-Rhamnose (R13064, EC 3.2.1.40). Catalysed by alpha-L-rhamnosidase: BW730_02375, BW730_11430.
Naringenin <=> Naringenin 7-O-beta-D-glucoside. Naringenin 7-O-beta-D-glucoside + H2O <=> Naringenin + beta-D-Glucose (R13081, EC 3.2.1.21). Catalysed by beta-glucosidase: BW730_08810, BW730_11440, BW730_12840, BW730_12845; beta-glucosidase: BW730_01520, BW730_08435, BW730_11445.
N-Acetylneuraminate <=> N-Acetyl-D-mannosamine. N-Acetylneuraminate <=> N-Acetyl-D-mannosamine + Pyruvate (R01811, EC 4.1.3.3). Catalysed by N-acetylneuraminate lyase: BW730_11875.
(S)-4-Hydroxymandelonitrile <=> Dhurrin. Dhurrin + H2O <=> (S)-4-Hydroxymandelonitrile + beta-D-Glucose (R10035, EC 3.2.1.21). Catalysed by beta-glucosidase: BW730_08810, BW730_11440, BW730_12840, BW730_12845; beta-glucosidase: BW730_01520, BW730_08435, BW730_11445.
Galactosylceramide <=> Sulfatide. Sulfatide + H2O <=> Galactosylceramide + Sulfate (R04856, EC 3.1.6.1). Catalysed by arylsulfatase: BW730_09190.
Reduced FMN <=> FMN. Reduced FMN + NADP+ <=> FMN + NADPH + H+ (R05706, EC 1.5.1.38). Catalysed by FMN reductase: BW730_12740.
5-Oxoproline <=> L-Glutamate. ATP + 5-Oxoproline + 2 H2O <=> ADP + Orthophosphate + L-Glutamate (R00251, EC 3.5.2.9). Catalysed by 5-oxoprolinase (ATP-hydrolysing) subunit A: BW730_10045.
Propanoate <=> Propanoyl-CoA. ATP + Propanoate + CoA <=> AMP + Diphosphate + Propanoyl-CoA (R00925, EC 6.2.1.1). Catalysed by acetyl-CoA synthetase: BW730_09555.
